# Sulfur metabolism - Methanosarcina sp. Kolksee
KEGG pathway mek00920
Organism: Methanosarcina sp. Kolksee (Prokaryotes > Archaea > Methanobacteriota > Methanosarcina)
Derived from the reference map by orthology, which does not show that the pathway is active here.
Class: Metabolism > Energy metabolism

Sulfur is an essential element for life and the metabolism of organic sulfur compounds plays an important role in the global sulfur cycle. Sulfur occurs in various oxidation states ranging from +6 in sulfate to -2 in sulfide (H2S). Sulfate reduction can occur in both an energy consuming assimilatory pathway and an energy producing dissimilatory pathway. The assimilatory pathway, which is found in a wide range of organisms, produces reduced sulfur compounds for the biosynthesis of S-containing amino acids and does not lead to direct excretion of sulfide. In the dissimilatory pathway, which is restricted to obligatory anaerobic bacterial and archaeal lineages, sulfate (or sulfur) is the terminal electron acceptor of the respiratory chain producing large quantities of inorganic sulfide. Both pathways start from the activation of sulfate by reaction with ATP to form adenylyl sulfate (APS). In the assimilatory pathway APS is converted to 3'-phosphoadenylyl sulfate (PAPS) and then reduced to sulfite, and sulfite is further reduced to sulfide by the assimilatory sulfite reductase. In the dissimilatory pathway APS is directly reduced to sulfite, and sulfite is further reduced to sulfide by the dissimilatory sulfite reductase. The capacity for oxidation of sulfur is quite widespread among bacteria and archaea, comprising phototrophs and chemolithoautotrophs. The SOX (sulfur-oxidation) system is a well-known sulfur oxidation pathway and is found in both photosynthetic and non-photosynthetic sulfur-oxidizing bacteria. Green sulfur bacteria and purple sulfur bacteria carry out anoxygenic photosynthesis with reduced sulfur compounds such as sulfide and elemental sulfur, as well as thiosulfate (in some species with the SOX system), as the electron donor for photoautotrophic growth. In some chemolithoautotrophic sulfur oxidizers (such as Thiobacillus denitrificans), it has been suggested that dissimilatory sulfur reduction enzymes operate in the reverse direction, forming a sulfur oxidation pathway from sulfite to APS and then to sulfate.

## Cysteine biosynthesis, serine => cysteine (module M00021, complete in this genome)
1) L-Serine => O-Acetyl-L-serine. L-Serine + Acetyl-CoA <=> O-Acetyl-L-serine + CoA (R00586, EC 2.3.1.30). Catalysed by serine O-acetyltransferase: MSKOL_0159, MSKOL_0811, MSKOL_1019, MSKOL_1342.
2) O-Acetyl-L-serine + Hydrogen sulfide => L-Cysteine. O-Acetyl-L-serine + Hydrogen sulfide <=> L-Cysteine + Acetate (R00897, EC 2.5.1.47). Catalysed by cysteine synthase: MSKOL_1018, MSKOL_1341.

## Further reactions
- 3'-Phosphoadenylyl sulfate => Sulfite. Thioredoxin + 3'-Phosphoadenylyl sulfate <=> Thioredoxin disulfide + Sulfite + Adenosine 3',5'-bisphosphate (R02021, EC 1.8.4.8). Catalysed by phosphoadenosine phosphosulfate reductase: MSKOL_1209, MSKOL_2870.
- Methanethiol => 2-(Methylthio)ethanesulfonate. Methanethiol + Coenzyme M <=> 2-(Methylthio)ethanesulfonate + Hydrogen sulfide (R09997, EC 2.1.1.251). Catalysed by methylthiol:coenzyme M methyltransferase: MSKOL_1639; methylated-thiol--corrinoid protein: MSKOL_1638.
- L-Homoserine => O-Succinyl-L-homoserine. Succinyl-CoA + L-Homoserine <=> CoA + O-Succinyl-L-homoserine (R01777, EC 2.3.1.46). Catalysed by homoserine O-acetyltransferase/O-succinyltransferase: MSKOL_1334.

## Other genes on the map
- MSKOL_3432: ABC-type nitrate/sulfonate/bicarbonate transport systems, periplasmic component [K15553]
- MSKOL_3431: ABC-type nitrate/sulfonate/bicarbonate transport system, permease component [K15554]
- MSKOL_3430: ABC-type nitrate/sulfonate/bicarbonate transport system, ATPase component [K15555; EC 7.6.2.14]

## Modules complete in this genome
- Cysteine biosynthesis, serine => cysteine (M00021)
